Isolated in Homo sapiens
Subsystem of humanGEM (SysBioChalmers/EnzymeConstrained_humanModels), a genome-scale metabolic model of Homo sapiens. It holds 150 reactions and 1060 genes.

- fatty acid-ligands + PPARA -> activation-ppara in the nucleus. HMR_0024, encoded by (TBL1X and NCOR1 and HDAC3 and TBL1XR1 and NCOR2) or (CREBBP and NCOA3 and NCOA2) or (SIN3A and NCOR2) or (NCOR1 and SIN3A) or (NCOR1 and SIN3A and HDAC3 and NCOR2) or RORA or SMARCD3 or NCOA1 or FHL2 or MED1 or NR1D1 or SIN3B or HELZ2 or GRHL1 or TGS1 or CARM1 or ANKRD1 or FABP1 or CHD9 or RXRA or PPARA or NCOA6.
- cocaine + H2O -> benzoate + ecgonine-methyl ester + H+ in the cytosol. Carboxylesterase (EC 3.1.1.1, 3.1.1.84, 3.1.1.56), encoded by CES5A or CES3 or CES2 or CES1 or ENSG00000261972 or ENSG00000262243.
- cocaine + H2O -> benzoate + ecgonine-methyl ester + H+ in the endoplasmic reticulum. HMR_8645 (EC 3.1.1.84), encoded by CES2.
- ecgonine-methyl ester + H2O -> ecgonine + H+ + methanol in the endoplasmic reticulum. HMR_8648 (EC 3.1.1.3), encoded by AADAC.
- 8-peroxy-docosahexaenoate + H+ <-> DHA + O2- in the cytosol. HMR_1404, no gene assigned. PMID 10694406.
- 7-peroxy-docosahexaenoate + H+ <-> DHA + O2- in the cytosol. HMR_1403, no gene assigned. PMID 10694406.
- DHA + O2- -> 10-peroxy-docosahexaenoate + H+ in the cytosol. HMR_1405, no gene assigned. PMID 10694406.
- 10-peroxy-docosahexaenoate + ascorbate + O2 -> 14-hydroperoxy-H4-neuroprostane + monodehydroascorbate in the cytosol. HMR_1415, no gene assigned. PMID 12088281, 10694406.
- 14-hydroperoxy-H4-neuroprostane + ascorbate + H+ <-> 14-hydroxy-E4-neuroprostane + dehydroascorbic acid + H2O in the cytosol. HMR_1428, no gene assigned. PMID 12088281, 10694406.
- 7-hydroperoxy-H4-neuroprostane + ascorbate + H+ <-> 7-hydroxy-E4-neuroprostane + dehydroascorbic acid + H2O in the cytosol. HMR_1420, no gene assigned. PMID 10694406, 12088281.
- 7-hydroperoxy-H4-neuroprostane + ascorbate + H+ <-> 7-hydroxy-D4-neuroprostane + dehydroascorbic acid + H2O in the cytosol. HMR_1421, no gene assigned. PMID 12088281, 10694406.
- 10-hydroperoxy-H4-neuroprostane + ascorbate + H+ <-> 10-hydroxy-E4-neuroprostane + dehydroascorbic acid + H2O in the cytosol. HMR_1422, no gene assigned. PMID 12088281, 10694406.
- 10-hydroperoxy-H4-neuroprostane + ascorbate + H+ <-> 10-hydroxy-D4-neuroprostane + dehydroascorbic acid + H2O in the cytosol. HMR_1423, no gene assigned. PMID 12088281, 10694406.
- 11-hydroperoxy-H4-neuroprostane + ascorbate + H+ <-> 11-hydroxy-E4-neuroprostane + dehydroascorbic acid + H2O in the cytosol. HMR_1424, no gene assigned. PMID 10694406, 12088281.
- 11-hydroperoxy-H4-neuroprostane + ascorbate + H+ <-> 11-hydroxy-D4-neuroprostane + dehydroascorbic acid + H2O in the cytosol. HMR_1425, no gene assigned. PMID 12088281, 10694406.
- 13-hydroperoxy-H4-neuroprostane + ascorbate + H+ <-> 13-hydroxy-E4-neuroprostane + dehydroascorbic acid + H2O in the cytosol. HMR_1426, no gene assigned. PMID 12088281, 10694406.
- 14-hydroperoxy-H4-neuroprostane + ascorbate + H+ <-> 14-hydroxy-D4-neuroprostane + dehydroascorbic acid + H2O in the cytosol. HMR_1429, no gene assigned. PMID 12088281, 10694406.
- 20-hydroperoxy-H4-neuroprostane + ascorbate + H+ <-> 20-hydroxy-D4-neuroprostane + dehydroascorbic acid + H2O in the cytosol. HMR_1432, no gene assigned. PMID 12088281, 10694406.
- 20-hydroperoxy-H4-neuroprostane + ascorbate + H+ <-> 20-hydroxy-E4-neuroprostane + dehydroascorbic acid + H2O in the cytosol. HMR_1433, no gene assigned. PMID 12088281, 10694406.
- dehydroascorbic acid + H2O + peptidylamidoglycolate <-> ascorbate + H+ + O2 + peptidylglycine in the cytosol. HMR_9542 (EC 1.14.17.3), encoded by PAM.
- 11-peroxy-docosahexaenoate + H+ <-> DHA + O2- in the cytosol. HMR_1406, no gene assigned. PMID 10694406.
- 14-peroxy-docosahexaenoate + H+ <-> DHA + O2- in the cytosol. HMR_1407, no gene assigned. PMID 10694406.
- 16-peroxy-docosahexaenoate + H+ <-> DHA + O2- in the cytosol. HMR_1408, no gene assigned. PMID 10694406.
- 17-peroxy-docosahexaenoate + H+ <-> DHA + O2- in the cytosol. HMR_1409, no gene assigned. PMID 10694406.
- 2 DHA + 3 O2 -> 11-peroxy-docosahexaenoate + 4-hydroperoxy-H4-neuroprostane + H+ in the cytosol. HMR_1410, no gene assigned. PMID 12088281, 10694406.
- 4-hydroperoxy-H4-neuroprostane + 2 H+ <-> 4-hydroxy-D4-neuroprostane + H2O in the cytosol. HMR_1418, no gene assigned. PMID 12088281, 10694406.
- 4-hydroperoxy-H4-neuroprostane + 2 H+ <-> 4-hydroxy-E4-neuroprostane + H2O in the cytosol. HMR_1419, no gene assigned. PMID 12088281, 10694406.
- 2 DHA + 3 O2 -> 11-peroxy-docosahexaenoate + 7-hydroperoxy-H4-neuroprostane + H+ in the cytosol. HMR_1411, no gene assigned. PMID 12088281, 10694406.
- 2 DHA + 3 O2 -> 10-hydroperoxy-H4-neuroprostane + 14-peroxy-docosahexaenoate + H+ in the cytosol. HMR_1412, no gene assigned. PMID 12088281, 10694406.
- 2 DHA + 3 O2 -> 11-hydroperoxy-H4-neuroprostane + 7-peroxy-docosahexaenoate + H+ in the cytosol. HMR_1413, no gene assigned. PMID 12088281, 10694406.
- 2 DHA + 3 O2 -> 13-hydroperoxy-H4-neuroprostane + 17-peroxy-docosahexaenoate + H+ in the cytosol. HMR_1414, no gene assigned. PMID 12088281, 10694406.
- 13-hydroperoxy-H4-neuroprostane + 2 H+ <-> 13-hydroxy-D4-neuroprostane + H2O in the cytosol. HMR_1427, no gene assigned. PMID 12088281, 10694406.
- 2 DHA + 3 O2 -> 14-peroxy-docosahexaenoate + 17-hydroperoxy-H4-neuroprostane + H+ in the cytosol. HMR_1416, no gene assigned. PMID 12088281, 10694406.
- 17-hydroperoxy-H4-neuroprostane + 2 H+ <-> 17-hydroxy-E4-neuroprostane + H2O in the cytosol. HMR_1430, no gene assigned. PMID 12088281, 10694406.
- 17-hydroperoxy-H4-neuroprostane + 2 H+ <-> 17-hydroxy-D4-neuroprostane + H2O in the cytosol. HMR_1431, no gene assigned. PMID 12088281, 10694406.
- 2 DHA + 3 O2 -> 16-peroxy-docosahexaenoate + 20-hydroperoxy-H4-neuroprostane + H+ in the cytosol. HMR_1417, no gene assigned. PMID 12088281, 10694406.
- dextrin + H2O -> dextrin(n-1) + glucose in the cytosol. HMR_9464 (EC 3.2.1.3, 3.2.1.10), encoded by SI or KANSL3 or SAP130 or PRRT2 or SETD5 or EIF4EBP3 or MGAM or ENSG00000282607.
- H2O + isomaltose -> 2 glucose in the extracellular. HMR_9465 (EC 3.2.1.10), encoded by SI. PMID 17194452.
- 1-deoxy-1-(N6-lysino)-D-fructose + ATP <-> ADP + fructoselysine-3-phosphate + H+ in the cytosol. HMR_9466 (EC 2.7.1.-), encoded by FAM20B or FN3KRP or NOL9 or FN3K or FGGY. PMID 11016445.
- ADP + fructoseglycine-ketone-3-phosphate + H+ <-> ATP + fructoseglycine in the cytosol. HMR_9467 (EC 2.7.1.-), encoded by FAM20B or FN3KRP or NOL9 or FN3K or FGGY. PMID 11016445.
- H2O + neurotensin -> neurotensin 1-10 + neurotensin 11-13 in the cytosol. HMR_9468 (EC 3.4.24.16), encoded by NLN. PMID 11284698, 9257187, 8869556.
- dynorphin A-(1-8) + H2O -> dynorphin A-(1-5) + dynorphin A-(6-8) in the cytosol. HMR_9469 (EC 3.4.24.15), encoded by THOP1. PMID 11284698, 8373360.
- H+ + L-sorbose + NADH <-> L-iditol + NAD+ in the cytosol. HMR_9470 (EC 1.1.1.14), encoded by SORD. PMID 6870831.
- 2,3-cyclic-UMP + H2O -> 3-UMP + H+ in the cytosol. HMR_9471 (EC 3.1.4.37), encoded by CNP. PMID 12225906.
- H2O + neuromedin B -> neuromedin B(1-3) + neuromedin B(4-10) in the cytosol. HMR_9472 (EC 3.4.14.9), encoded by TPP1. PMID 12038963.
- H2O + neuromedin N -> leucine + neuromedin N(1-4) in the cytosol. HMR_9473 (EC 3.4.17.1, 3.4.17.5), encoded by CPA1 or CPA2 or CPA5 or CPA3 or CPA6. PMID 1309362.
- hippurate + SAM -> O-methylhippurate + SAH in the cytosol. HMR_9474 (EC 2.1.1.6), encoded by COMT or LRRC51 or TOMT. PMID 4436409.
- 2 H2O + somatostatin -> alanine + glycine + somatostatin fragment 3-14 in the cytosol. HMR_9475 (EC 3.4.21.35), encoded by KLK1 or KLK2. PMID 9355730.
- H2O + TRH -> 5-oxoproline + histidyl-prolinamide in the cytosol. HMR_9476 (EC 3.4.19.6), encoded by TRHDE. PMID 10491199.
- H2O + N-acetyl-seryl-aspartyl-lysyl-proline -> lysyl-proline + N-acetyl-seryl-aspartate in the cytosol. HMR_9477 (EC 3.4.15.1), encoded by ACE. PMID 11244003.
- beta-casomorphin + H2O -> beta-casomorphin (1-6) + isoleucine in the cytosol. HMR_9478 (EC 3.4.15.-), encoded by ACE2. PMID 10969042, 11815627.
- H2O + neocasomorphin -> isoleucine + neocasomorphin (1-5) in the cytosol. HMR_9479 (EC 3.4.15.-), encoded by ACE2. PMID 10969042, 11815627.
- apelin-13 + H2O -> apelin-(1-12) + phenylalanine in the cytosol. HMR_9480 (EC 3.4.15.-), encoded by ACE2. PMID 11815627, 10969042, 11384769.
- 2 H+ + H2O + kinetensin -> kinetensin 1-7 + leucine + phenylalanine in the cytosol. HMR_9481 (EC 3.4.21.39), encoded by CMA1. PMID 1800960.
- H2O + kinetensin -> kinetensin 1-8 + leucine in the cytosol. HMR_9482 (EC 3.4.17.1, 3.4.17.5), encoded by CPA1 or CPA2 or CPA5 or CPA3 or CPA6. PMID 1800960.
- 2 H2O + kinetensin -> kinetensin 1-3 + kinetensin 4-8 + leucine in the extracellular. HMR_9483 (EC 3.4.21.59), encoded by TPSD1 or TPSAB1 or TPSB2. PMID 1800960.
- H2O + P1,P4-bis(5-guanosyl)-tetraphosphate -> GMP + GTP + 2 H+ in the cytosol. HMR_9484 (EC 3.6.1.17), encoded by NUDT2.
- chitin + H2O -> chitin(n-1) + N-acetylglucosamine in the cytosol. HMR_9485 (EC 3.2.1.14), encoded by MANSC1 or CHI3L1 or CHIT1 or CHIA or ENSG00000281818.
- glycoprotein-N-acetyl-D-glucosaminyl-phospho-D-mannose + H2O <-> glycoprotein-phospho-D-mannose + N-acetylglucosamine in the cytosol. HMR_9548 (EC 3.1.4.45), encoded by NAGPA.
- (ADP-D-ribosyl)n+1-acceptor + NAD+ <-> (ADP-D-ribosyl)n-acceptor + H+ + nicotinamide in the cytosol. HMR_9487 (EC 2.4.2.30), encoded by (TNKS2 and TNKS) or PARP3 or PARP12 or PARP4 or ZC3HAV1 or PARP11 or PARP2 or PARP6 or PARP9 or PARP16 or PARP1 or PARP8 or TIPARP or PARP14 or PARP15 or PARP10 or ENSG00000285372.
- H2O + ubiquitin C terminal thiolester -> thiol + ubiquitin in the cytosol. HMR_9490 (EC 3.1.2.15), encoded by USP2 or USP28 or USP36 or USP13 or OTUD5 or USP33 or CYLD or USP40 or USP48 or USP14 or USP11 or USP10 or USP31 or USP42 or USP46 or USP5 or USP4 or ENSG00000114374 or USP34 or USP35 or USP45 or STAMBP or USP22 or USP9X or USP6 or USP29 or USP26 or USP30 or PAN2 or USP15 or USP37 or USP44 or USP20 or STAMBPL1 or USP8 or USP3 or USP21 or USP12 or USP43 or USP25 or USP16 or USP41P or USP24 or USP1 or USP49 or USP38 or USP47 or USP32 or USP19 or USP18 or USP7 or USP17L2 or USP17L5 or USP17L30 or USP17L26 or USP17L25 or USP17L28 or USP17L29 or USP17L24 or USP17L27 or USP51 or USP17L22 or USP27X.
- [protein]-L-lysine + ATP + ubiquitin -> [protein]-N-ubiquityllysine + AMP + PPi in the cytosol. HMR_9491 (EC 6.3.2.19), encoded by (RNF40 and RNF20) or (UBA2 and SAE1) or (RNF2 and RING1) or HECW1 or MYCBP2 or MYLIP or UBE3C or RNF216 or UBR7 or RNF14 or UBR2 or UBA6 or RNF19A or NEDD4L or NEDD4 or RNF126 or RAD18 or HLTF or UBE2D1 or CHFR or MKRN2 or UBE2T or UBE2A or UBE2K or ITCH or UBE2D4 or CNOT4 or RNF13 or HACE1 or HUWE1 or BRAP or MUL1 or RNF31 or HECTD1 or MARCHF2 or CDC34 or CCNB1IP1 or RNF125 or MIB1 or MID1 or MGRN1 or STUB1 or UBE2I or HERC1 or UBE2W or UBR5 or CBLL1 or NRF1 or UBE2R2 or NEURL1 or UBE2S or RNF167 or SMURF2 or UBE2D3 or PRPF19 or UBE4A or CBL or RNF8 or RNF130 or UBE3A or CBLB or FANCL or BIRC6 or RNF19B or RNF146 or UBE2B or TRIM32 or RBBP6 or WWP1 or HECTD3 or UBR4 or HERC2 or UBE2M or UBE4B or UBA1 or UBE2D2 or TRAF7 or TRIM5 or UBE2G1 or RNF128 or MKRN1 or RNF138 or MDM2 or MARCHF7 or RNF144B or BARD1 or HECW2 or HERC3 or RNF185 or MARCHF9 or UBE2Q2 or CBLC or COP1 or UBR3 or MARCHF4 or UBA3 or MARCHF1 or MARCHF6 or RNF217 or SHPRH or UHRF2 or LRSAM1 or HERC4 or UBE3B or RNF144A or TRIP12 or TRIM11 or SH3RF1 or SH3RF2 or UBE2L6 or TRIM63 or UBE2Z or UBR1 or AMFR or UBE2J2 or UBE2Q1 or SYVN1 or ZSWIM2 or RNF149 or RNF25 or RCHY1 or RNF123 or RNF180 or HECTD2 or MARCHF8 or RAG1 or RNF187 or RFWD3 or UBE2E3 or UBE2E1 or RNF139 or SH3RF3 or MARCHF10 or MARCHF3 or UBE2C or CBLL2 or UBE2O or RNF152 or UBE2U or UBE2N or MKRN3 or ZNRF2 or RNF182 or PJA1 or SIAH2 or RNF41 or UBA7 or UBE2E2 or TTC3 or ENSG00000183574 or MARCHF11 or UBE2F or UBE2G2 or PRKN or UBE2L3 or ZNRF1 or UBE2H or NHLRC1 or RNF133 or SIAH1 or TRIM33 or MIB2 or TOPORS or MARCHF5 or WWP2 or SMURF1 or UBE2J1 or DZIP3 or PJA2 or RNF5 or ENSG00000206287 or NEURL1B or UBE2QL1 or ENSG00000223767 or ENSG00000225452 or ENSG00000226788 or ENSG00000227277 or ENSG00000228405 or ENSG00000228520 or ENSG00000228907 or ENSG00000231115 or ENSG00000235107 or RNF103 or RNF115 or UHRF1 or UBE2NL or ENSG00000276802 or ENSG00000277278 or ENSG00000278545 or ENSG00000278787 or ENSG00000284126 or ENSG00000285152 or ENSG00000285426.
- peptidylproline-(omega=0) <-> peptidylproline-(omega=180) in the cytosol. HMR_9492 (EC 5.2.1.8), encoded by (PPIE and PPWD1 and PPIL1 and PPIL3) or FKBP4 or FKBP6 or FKBP7 or FKBP1A or FKBP5 or PPIL2 or FKBP3 or PIN4 or FKBP8 or FKBP14 or PPIF or NKTR or FKBP1B or FKBP9 or PIN1 or PPIL4 or FKBP11 or PPIG or FKBP10 or CWC27 or PPIB or PPIC or PPID or PPIH or FKBP2 or PPIL6 or PPIA or PPIAL4G or PPIAL4A or PPIAL4C or PPIAL4E.
- CoA + histone-N6-acetyl-L-lysine <-> acetyl-CoA + histone-L-lysine in the cytosol. HMR_9495 (EC 2.3.1.48), encoded by (CREBBP and NCOA3) or KAT6A or NCOA1 or EP300 or KAT8 or KAT2A or KAT2B or GTF3C4 or HAT1 or CDY2B or ELP3 or CLOCK or KAT7 or KAT6B or CDY1 or CDY1B or KAT5 or CDY2A or OGA or ENSG00000281813.
- acetanilide + CoA <-> acetyl-CoA + aniline in the cytosol. HMR_9527 (EC 2.3.1.5), encoded by NAT2 or NAT1.
- [protein]-L-glutamine + alkylamine -> [protein]-N5-alkylglutamine + NH3 in the cytosol. HMR_9496 (EC 2.3.2.13), encoded by TGM1 or TGM5 or F13A1 or TGM3 or F13B or TGM7 or TGM4 or TGM6 or TGM2 or ENSG00000281886 or ENSG00000285348.
- apppA + H2O -> ADP + AMP + 2 H+ in the cytosol. HMR_9497 (EC 3.6.1.29), encoded by FHIT.
- H2O + S-palmitoylprotein -> [protein]-L-cysteine + palmitate in the cytosol. HMR_9499 (EC 3.1.2.22), encoded by PPT1 or ENSG00000168452 or ENSG00000206256 or ENSG00000206329 or PPT2 or ENSG00000227600 or ENSG00000228116 or ENSG00000231618 or ENSG00000236649 or ENSG00000239974 or ENSG00000240389 or ENSG00000240592 or EGFL8 or ENSG00000242038 or ENSG00000243897 or ENSG00000244444.
- [protein]-L-cysteine + DNA containing 6-O-methylguanine <-> [protein]-S-methyl-L-cysteine + DNA containing guanine in the cytosol. HMR_9498 (EC 2.1.1.63), encoded by MGMT.
- [protein]-L-isoaspartate-methyl ester + H+ + SAH <-> [protein]-L-isoaspartate + SAM in the cytosol. HMR_9500 (EC 2.1.1.77), encoded by PCMT1.
- 2 ferrocytochrome C + H+ + NADP+ <-> 2 ferricytochrome C + NADPH in the cytosol. HMR_9501 (EC 1.6.2.4), encoded by POR.
- H2O + oxytocin -> glycinamide + 2 H+ + oxytocin 1-8 in the cytosol. HMR_9502 (EC 3.4.21.26), encoded by PREP.
- ATP + rhodopsin -> ADP + phosphorhodopsin in the cytosol. HMR_9503 (EC 2.7.11.14), encoded by GRK7 or GRK1 or ENSG00000281988.
- 6-methylmercaptopurine + H+ + SAH <-> SAM + thiopurine in the cytosol. HMR_9504 (EC 2.1.1.67), encoded by TPMT.
- ADP + alpha tubulin + H+ + Pi <-> ATP + detyrosinated alpha-tubulin + tyrosine in the cytosol. HMR_9505 (EC 6.3.2.25), encoded by TTL or BRPF1 or TTLL10.
- 3-phosphopolynucleotide + H2O -> Pi + polynucleotide in the cytosol. HMR_9506 (EC 3.1.3.32), encoded by PNKP.
- 5-phosphopolynucleotide + H2O -> Pi + polynucleotide in the cytosol. HMR_9507 (EC 3.1.3.33), encoded by RNGTT.
- (5)ppPur-mRNA + GTP + H+ <-> G(5)pppR-RNA + PPi in the cytosol. HMR_9508 (EC 2.7.7.50), encoded by RNGTT.
- G(5)pppR-RNA + H+ + SAM <-> m7G(5')pppR-RNA + SAH in the cytosol. HMR_9509 (EC 2.1.1.56), encoded by RNMT.
- H+ + m7G(5')pppRm-RNA (mRNA containing a 2'-O-methylpurine cap) + SAH <-> m7G(5')pppR-RNA + SAM in the cytosol. HMR_9510 (EC 2.1.1.57), encoded by CMTR1.
- H+ + m7G(5')pppm6Am (mRNA containing an N6,2'-O-dimethyladenosine cap) + SAH <-> m7G(5')pppAm + SAM in the cytosol. HMR_9511 (EC 2.1.1.62), encoded by METTL3.
- CoA + N-tetradecanoylglycylpeptide <-> glycylpeptide + myristoyl-CoA in the cytosol. HMR_9512 (EC 2.3.1.97), encoded by NMT1 or NMT2.
- H2O + NG,NG-dimethyl-L-arginine -> citrulline + dimethylamine in the cytosol. HMR_9513 (EC 3.5.3.18), encoded by DDAH1 or ENSG00000206395 or DDAH2 or ENSG00000225635 or ENSG00000226634 or ENSG00000227317 or ENSG00000228128 or ENSG00000233076.
- NADPH + O2 + trimethylamine -> H2O + NADP+ + trimethylamine-N-oxide in the cytosol. HMR_9514 (EC 1.14.13.8), encoded by FMO3 or FMO1 or FMO4 or FMO2 or FMO5.
- H2O + N-acetyl-O-acetylneuraminate -> acetate + N-acetylneuraminate in the cytosol. HMR_9515 (EC 3.1.1.53), encoded by SIAE.
- guanine + tRNA-queuine <-> queuine + tRNA-guanine in the cytosol. HMR_9518 (EC 2.4.2.29), encoded by QTRT2 or QTRT1.
- H+ + SAH + tRNA containing N2-methylguanine <-> SAM + tRNA-guanine in the cytosol. HMR_9519 (EC 2.1.1.214, 2.1.1.215, 2.1.1.216), encoded by TRMT11 or TRMT1 or TRMT1L.
- H+ + SAH + tRNA containing N7-methylguanine <-> SAM + tRNA-guanine in the cytosol. HMR_9520 (EC 2.1.1.33), encoded by METTL1.
- H+ + SAH + tRNA containing 5-methylaminomethyl-2-thiouridylate <-> SAM + tRNA containing 5-aminomethyl-2-thiouridine in the cytosol. HMR_9521 (EC 2.8.1.-), encoded by TRMU.
- H2O + N-substituted aminoacyl tRNA -> N-substituted amino acid + tRNA in the cytosol. HMR_9522 (EC 3.1.1.29), encoded by PTRH2 or MRPL58 or PTRH1.
- PPi + tRNA containing 6-isopentenyladenosine <-> dimethylallyl-PP + tRNA in the cytosol. HMR_9523 (EC 2.5.1.75), encoded by TRIT1.
- tRNA-pseudouridine <-> tRNA-uridine in the cytosol. HMR_9524 (EC 5.4.99.12), encoded by PUS1.
- arsenite + 3 H+ + SAM <-> methylarsonate + SAH in the cytosol. HMR_9525 (EC 2.1.1.137), encoded by AS3MT.
- [beta-adrenergic-receptor] + ATP + H+ -> ADP + phospho-[beta adrenergic receptor] in the cytosol. HMR_9528 (EC 2.7.11.15), encoded by GRK3 or GRK2.
- H2O + N-acetylmuramoyl-ala -> alanine + N-acetylmuramate in the cytosol. HMR_9529 (EC 3.5.1.28), encoded by PGLYRP1 or PGLYRP3 or PGLYRP2 or PGLYRP4.
- H2O + N4-(acetyl-beta-D-glucosaminyl)asparagine -> aspartate + H+ + N-acetyl-beta-D-glucosaminylamine in the cytosol. HMR_9530 (EC 3.5.1.26), encoded by AGA.
- 4-N-(n-acetyl-D-glucosaminyl)-protein + H2O -> N-acetyl-beta-D-glucosaminylamine + peptide-L-aspartate in the cytosol. HMR_9531 (EC 3.5.1.52), encoded by NGLY1.
- AKG + O2 + peptide-L-aspartate -> CO2 + peptide-3-hydroxy-L-aspartate + succinate in the cytosol. HMR_9532 (EC 1.14.11.16), encoded by HIF1AN or ASPH.
- (indol-3-yl)acetamide + H2O -> H+ + indoleacetate + NH3 in the cytosol. HMR_9534 (EC 3.5.1.4), encoded by FAAH2.
- 3-methyl-2-oxobutanoate-dehydrogenase-phosphate + ADP <-> 3-methyl-2-oxobutanoate-dehydrogenase + ATP + H+ in the cytosol. HMR_9535 (EC 2.7.11.4), encoded by BCKDK.
- H2O + sn-glycero-3-phospho-1-inositol -> glycerol + H+ + inositol-1-phosphate in the cytosol. HMR_9536 (EC 3.1.4.43), encoded by GDPD2 or ANXA3.
- H2O + sn-glycero-3-phospho-1-inositol -> H+ + inositol + sn-glycerol-3-phosphate in the cytosol. HMR_9537 (EC 3.1.4.44), encoded by GDE1.
- H+ + NADH + vitamin K <-> NAD+ + reduced vitamin K in the cytosol. HMR_9538 (EC 1.6.5.2, 1.10.99.2), encoded by NQO2 or NQO1.
- L-arginyl-protein + tRNA(arg) <-> [protein] + L-arginyl-tRNA(arg) in the cytosol. HMR_9541 (EC 2.3.2.8), encoded by ATE1.
- [protein] + ATP -> ADP + phosphoprotein in the cytosol. HMR_9577 (EC 2.7.11.1, 2.7.11.8, 2.7.11.9, 2.7.11.10, 2.7.11.11, 2.7.11.12, 2.7.11.13, 2.7.11.17, 2.7.11.21, 2.7.11.22, 2.7.11.24, 2.7.11.25, 2.7.11.30, 2.7.12.1, 2.7.12.2), encoded by (TGFBR1 and TGFBR2) or (IKBKB and CHUK) or (CSNK2A1 and ENSG00000232960) or (TRPM7 and TRPM6) or (CSNK2A2 and ENSG00000232960) or (CSNK2A2 and CSNK2A1 and ENSG00000232960) or (CDK8 and CDK19) or (RAF1 and BRAF) or CAMKK1 or PRKAR2B or MAP3K14 or MAP3K9 or CDKL3 or MARK4 or CDKL5 or CAMK1G or CDK11A or DYRK4 or MAP4K3 or MAP4K5 or CLK1 or PRKCH or VRK2 or MAP2K3 or DAPK2 or TRIO or MAPK9 or EIF2AK2 or CDK14 or CAMK2B or RIOK2 or CDK17 or WNK1 or HIPK2 or PKN2 or MAP2K4 or SLK or PRKCQ or CDK13 or PRKCZ or ROCK1 or MAST4 or MAPK6 or TESK2 or CAMK2A or MAP4K4 or RPS6KA2 or MYO3B or PRKACA or RPS6KA6 or SPEG or MARK2 or STK10 or MAP3K13 or NUAK1 or MARK3 or MAP2K7 or PAK3 or ARAF or MKNK1 or MOK or STK17B or ULK2 or MAP3K4 or MAST2 or EIF2AK1 or NLK or AURKA or MAPKAPK5 or IRAK3 or MAP3K20 or MAP3K1 or MYO3A or SRPK1 or CDC7 or MAST3 or MKNK2 or MAPK1 or CDKL1 or VRK1 or RPS6KA5 or SGK2 or STK4 or PAK5 or RIOK3 or PIM2 or CDK16 or STK24 or MAPK3 or SGK3 or RIPK2 or STK3 or MAP4K1 or DMPK or VRK3 or AURKC or DYRK1B or AKT2 or PRKD2 or MAST1 or CDK6 or PRKAG2 or LIMK1 or TESK1 or MAPK8 or BMPR1A or MAP3K8 or RPS6KB1 or PRKAR1A or MAP2K6 or MAPK10 or HIPK3 or CAMKK2 or MAK or MAPK14 or STK38 or CILK1 or PRP4K or TTK or CERT1 or CLK4 or CSNK1A1 or PRKAR2A or NEK11 or MAPKAPK3 or ACVR2B or NEK4 or ACVR1 or STK16 or PASK or STK25 or PRKD3 or AAK1 or MARK1 or AKT3 or CDK18 or NEK2 or RPS6KA1 or STK11 or SGK1 or NEK6 or NEK9 or MASTL or ACVR2A or CIT or PKN1 or CDK2 or ACVR1C or RIOK1 or GTF2F1 or STK35 or WNK4 or PRKCG or MAP2K2 or DYRK2 or PKMYT1 or EIF2AK4 or RIPK3 or PRKCSH or STK33 or PAK4 or MAP3K10 or PNCK or LATS1 or PRKAB2 or PRKAA1 or DSTYK or DCLK1 or CSNK1G2 or CDK7 or IRAK2 or CAMK1 or ROCK2 or ERN2 or STK26 or TAOK3 or SRPK2 or MAP3K7 or AMHR2 or CDK4 or ACVR1B or NEK3 or RPS6KC1 or CDK9 or PRPF4 or PIM1 or RIPK1 or NEK1 or MAP2K5 or ENSG00000137843 or CDK15 or PRKG2 or BMPR1B or BMP2K or CDKL2 or ACVRL1 or MAP3K12 or TSSK4 or ULK3 or PDPK1 or MINK1 or CSNK1D or MAPK4 or HUNK or AKT1 or PLK4 or MAP3K6 or PRKACB or DYRK3 or MAP3K21 or CDC42BPA or CAMK2D or PLK2 or MYLK4 or TLK2 or CASK or TAF1 or PSKH2 or CAMK2G or PAK1 or ATM or CHEK1 or TAOK2 or LATS2 or CSNK1G3 or NEK7 or UHMK1 or CAMK4 or STK32B or PRKCA or LRRK1 or TNIK or TTN or CDK20 or MAPK13 or BUB1B or SMG1 or DYRK1A or PINK1 or PSKH1 or KALRN or PKN3 or BRSK1 or TAOK1 or SIK3 or NEK8 or RPS6KA4 or PRKAA2 or TSSK3 or MAPKAPK2 or HIPK1 or STK36 or NUAK2 or PRKCI or SNRK or PRKCD or STK17A or CDK5 or FASTK or PRKACG or WNK2 or MELK or STK32C or ILK or WEE1 or MAPK7 or PRKCB or PLK1 or CDK12 or DAPK3 or ULK4 or MAP4K2 or PBK or MLKL or MAP2K1 or CSNK1G1 or STK32A or BUB1 or MAP3K2 or SIK2 or CDK1 or DCLK2 or PRKCE or CDC42BPG or EIF2AK3 or TP53RK or MOS or OXSR1 or MAP3K11 or PLK3 or BRSK2 or ATR or RPS6KB2 or CLK2 or ULK1 or RPS6KA3 or TSSK6 or ERN1 or GAK or AURKB or CLK3 or CSNK1A1L or PAK2 or MAP3K15 or MAPK15 or LMTK1 or LIMK2 or CAMK1D or RIPK4 or TBK1 or CHEK2 or PRKX or IRAK1 or PRKD1 or SRPK3 or CDK10 or MAPK11 or PRKG1 or BCR or MAPK12 or PRKAR1B or SBK1 or LRRK2 or STK31 or PIK3R4 or WNK3 or DAPK1 or NEK5 or MAP3K5 or IRAK4 or PIM3 or TLK1 or STK39 or CDC42BPB or MAP3K3 or BMPR2 or WHR1 or CSNK2B or CDKL4 or TSSK2 or ENSG00000206342 or ENSG00000206406 or STK38L or TSSK1B or CSNK1E or WEE2 or ENSG00000224398 or ENSG00000224774 or ENSG00000226033 or ENSG00000226257 or ENSG00000228875 or ENSG00000230700 or ENSG00000234947 or ENSG00000236250 or CDK11B or CDK3 or PRKDC or ENSG00000261893 or ENSG00000263042 or IKBKE or ENSG00000274205 or ENSG00000275199 or ENSG00000277273 or ENSG00000281320 or ENSG00000281877 or ENSG00000282928 or ENSG00000284096 or ENSG00000285140 or ENSG00000285379.
- H2O + phosphoprotein -> [protein] + Pi in the cytosol. HMR_9578 (EC 3.1.3.16), encoded by (PPP3CA and PPP3R1) or (PPP2R1A and PPP2CA) or (PPP2CB and PPP2R1A and PPP2R2A) or PPP5C or PHLPP2 or CTDP1 or PPP2R3A or PPP2R2C or DUSP13B or DUSP12 or PHLPP1 or SSH1 or PPEF1 or PPM1F or CDKN3 or PPM1A or PPP3CB or DUSP3 or PTPMT1 or DUSP16 or EPM2A or DUSP22 or PPM1G or PPP6C or PPP1R3C or DUSP1 or DUSP4 or PPP3CC or RPAP2 or STYXL1 or DUSP9 or PPP1R1B or ILKAP or DUSP26 or PPP1R1A or PPP2R1B or PPM1B or DUSP5 or DUSP6 or SSH2 or DUSP10 or DUSP11 or CTDSP1 or CTDSPL or DUSP15 or PPP4C or PPP1R3A or PPEF2 or PPP2R2B or DUSP2 or DUSP23 or SSU72 or DUSP19 or PPM1K or DUSP7 or PPM1M or UBLCP1 or DUSP18 or ENSG00000167393 or PPM1D or PPP1CA or SSH3 or PPM1E or CTDSP2 or PPP1R2 or DUSP8 or PPP1CC or PPP3R2 or DUSP28 or DUSP29 or DUSP21 or STYXL2 or PPP1CB or PGAM5 or ENSG00000273793 or ENSG00000273850 or ENSG00000275932 or DUSP14 or ENSG00000276438 or ENSG00000278165 or ENSG00000280962 or ENSG00000281660 or ENSG00000282752 or ENSG00000285206.
- L-glutaminyl-peptide -> 5-oxoprolyl-peptide + NH3 in the cytosol. HMR_9543 (EC 2.3.2.5), encoded by QPCT.
- H2O + oxidized thioredoxin + peptide-L-methionine <-> peptide-L-methionine-(S)-S-oxide + thioredoxin in the cytosol. HMR_9544 (EC 1.8.4.11), encoded by MSRA or ENSG00000285250.
- H2O + O2 + peptidyl-L-lysyl-peptide -> H2O2 + NH3 + peptidyl-allysyl-peptide in the cytosol. HMR_9545 (EC 1.4.3.13), encoded by LOX or LOXL2.
- AMP + H+ + PPi + RNA-terminal-2,3-cyclic-phosphate <-> ATP + RNA-3-terminal-phosphate in the cytosol. HMR_9546 (EC 6.5.1.4), encoded by RCL1 or RTCA.
- lysosomal-enzyme-D-mannose + UDP-N-acetylglucosamine <-> lysosomal-enzyme-N-acetyl-D-glucosaminyl-phospho-D-mannose + UMP in the cytosol. HMR_9547 (EC 2.7.8.17), encoded by GNPTAB.
- H+ + peptide-2-[3-carboxy-3-(methylammonio)propyl]-L-histidine + SAH <-> peptide-2-(3-carboxy-3-aminopropyl)-L-histidine + SAM in the cytosol. HMR_9549 (EC 2.1.1.98), encoded by DPH5.
- 2 [methionine synthase]-cob(II)alamin + NADPH + 2 SAM <-> 2 [methionine synthase]-methylcob(I)alamin + H+ + NADP+ + 2 SAH in the cytosol. HMR_9550 (EC 1.16.1.8), encoded by MTRR.
- formyl-L-methionyl-peptide + H2O -> formate + H+ + methionyl-peptide in the cytosol. HMR_9551 (EC 3.5.1.88), encoded by PDF.
- diphospho-myo-inositol-polyphosphate + H2O -> myo-inositol-polyphosphate + Pi in the cytosol. HMR_9552 (EC 3.6.1.52), encoded by NUDT10 or NUDT4 or NUDT11 or NUDT3.
- AKG + H+ + O2 + procollagen-L-lysine -> CO2 + L-hydroxylysine + succinate in the cytosol. HMR_9553 (EC 1.14.11.4), encoded by PLOD1 or PLOD3 or PLOD2.
- GTP + L-hydroxylysine <-> GDP + 5-Phosphonooxy-L-lysine in the cytosol. GTP:5-Hydroxy-L-Lysine O-Phosphotransferase (EC 2.7.1.81), encoded by HYKK.
- H2O + 5-Phosphonooxy-L-lysine -> 2-aminoadipate 6-semialdehyde + H+ + NH3 + Pi in the cytosol. 5-Phosphonooxy-L-Lysine Phospho-Lyase (EC 4.2.3.134), encoded by PHYKPL.
- 3-(acyloxy)acyl group of bacterial toxin + 2 H2O -> 3-hydroxyacyl group of bacterial toxin + 2 fatty acid-LD-TG1 pool in the cytosol. HMR_9554 (EC 3.1.1.77), encoded by AOAH.
- cis-beta-D-glucosyl-2-hydroxycinnamate + H2O -> cis-2-hydroxycinnamate + glucose + H+ in the cytosol. HMR_9555 (EC 3.2.1.21), encoded by GBA3.
- H2O + lactose-6-phosphate -> lactose + Pi in the extracellular. HMR_9556 (EC 3.2.1.23), encoded by LCT and GLB1L and GLB1 and TMPPE. PMID 3109378.
- H+ + N-acetyl-L-glutamate-5-phosphate + NADPH -> N-acetyl-L-glutamate 5-semialdehyde + NADP+ + Pi in the mitochondria. HMR_9557 (EC 1.2.1.41), encoded by ALDH18A1.
- 2-phosphoglycolate + H2O -> glycolate + Pi in the cytosol. HMR_9558 (EC 3.1.3.18), encoded by PGP.
- CTP + H+ + N-trimethyl-2-aminoethylphosphonate -> CMP-N-trimethyl-2-aminoethylphosphonate + PPi in the cytosol. HMR_9559 (EC 2.7.7.15), encoded by PCYT1B or PCYT1A.
- 2-aminoethylphosphonate + CTP + H+ -> CMP-2-aminoethylphosphonate + PPi in the cytosol. HMR_9560 (EC 2.7.7.14), encoded by PCYT2.
- H2O + retinyl palmitate -> palmitate + retinol in the extracellular. HMR 9561, encoded by CLPS. PMID 10769148, 8017323.
- N-methylputrescine + O2 -> 1-methylpyrrolinium + H+ + H2O2 + NH3 in the cytosol. HMR_9562 (EC 1.4.3.6, 1.4.3.21, 1.4.3.22), encoded by AOC1 or AOC3 or AOC2.
- H2O + NAD+ + perillyl aldehyde -> 2 H+ + NADH + perillic acid in the cytosol. HMR_9563 (EC 1.2.1.3), encoded by ALDH3A2 or ALDH2 or ALDH1B1 or ALDH9A1 or ALDH7A1.
- H2O + NAD+ + perillyl aldehyde -> 2 H+ + NADH + perillic acid in the mitochondria. HMR_9564 (EC 1.2.1.4, 1.2.1.5), encoded by ALDH2 or ALDH1B1 or ALDH7A1.
- H2O + trans-2-methyl-5-isopropylhexa-2,5-dienoyl-CoA -> 3-hydroxy-2,6-dimethyl-5-methylene-heptanoyl-CoA in the mitochondria. HMR_9565 (EC 4.2.1.18), encoded by AUH.
- H2O + trans-2-methyl-5-isopropylhexa-2,5-dienoyl-CoA -> 3-hydroxy-2,6-dimethyl-5-methylene-heptanoyl-CoA in the peroxisome. HMR_9566 (EC 5.3.3.-, 5.3.3.8), encoded by ECH1 or EHHADH or ENSG00000282853.
- cis-2-methyl-5-isopropylhexa-2,5-dienoyl-CoA + H2O -> 3-hydroxy-2,6-dimethyl-5-methylene-heptanoyl-CoA in the mitochondria. HMR_9567 (EC 4.2.1.18), encoded by AUH.
- cis-2-methyl-5-isopropylhexa-2,5-dienoyl-CoA + H2O -> 3-hydroxy-2,6-dimethyl-5-methylene-heptanoyl-CoA in the peroxisome. HMR_9568, encoded by ECH1 or EHHADH or ENSG00000282853.
- H2O + P1,P4-bis(5-adenosyl)-tetraphosphate -> AMP + ATP + 2 H+ in the cytosol. HMR_9570 (EC 3.6.1.17), encoded by NUDT2.
- gamma-glutamyl-beta-cyanoalanine + H2O -> glutamate + H+ + L-3-cyanoalanine in the extracellular. HMR_9571 (EC 2.3.2.2), encoded by GGT5 or GGT1 or GGTLC2 or GGT7 or ENSG00000133475 or GGT6 or GGTLC3. PMID 1968061.
- glutamate + 2 H+ + L-3-cyanoalanine -> CO2 + gamma-glutamyl-3-aminopropiononitrile + H2O in the extracellular. HMR_9572 (EC 2.3.2.2), encoded by GGT5 or GGT1 or GGTLC2 or GGT7 or ENSG00000133475 or GGT6 or GGTLC3. PMID 1968061.
- 4-hydroxy-all-trans-retinyl-acetate + UDP-glucuronate -> H+ + rac-4-hydroxy-4-O-(beta-D-glucuronide)-all-trans-retinyl-acetate + UDP in the cytosol. HMR_9573 (EC 2.4.1.17), encoded by UGT2B10 or UGT2A3 or UGT2B28 or UGT3A1 or UGT2B4 or UGT1A6 or UGT3A2 or UGT2B7 or UGT2A1 or UGT2B15 or UGT2B17 or UGT2B11 or UGT1A5 or UGT1A9 or UGT1A1 or ENSG00000242366 or UGT1A10 or UGT1A3 or UGT1A7 or UGT1A4. PMID 10702251.
- 4-hydroxy-all-trans-retinyl-acetate + UDP-glucuronate -> H+ + rac-4-hydroxy-4-O-(beta-D-glucuronide)-all-trans-retinyl-acetate + UDP in the endoplasmic reticulum. HMR_9574 (EC 2.4.1.17), encoded by UGT2B10 or UGT2A3 or UGT2B28 or UGT3A1 or UGT2B4 or UGT1A6 or UGT3A2 or UGT2B7 or UGT2A1 or UGT2B15 or UGT2B17 or UGT2B11 or UGT1A5 or UGT1A9 or UGT1A1 or ENSG00000242366 or UGT1A10 or UGT1A3 or UGT1A7 or UGT1A4. PMID 10702251.
- 5-methyltetrahydropteroyltri-L-glutamate + selenohomocysteine -> selenomethionine + tetrahydropteroyltri-L-glutamate in the cytosol. HMR_9575 (EC 2.1.1.13), encoded by MTR.
- ATP + protamine -> ADP + O-phosphoprotamine in the cytosol. HMR_9579 (EC 2.7.11.1), encoded by (RAF1 and BRAF) or (STK4 and STK3) or (TRPM7 and TRPM6) or (CSNK2A2 and CSNK2A1) or PRKAR2B or MARK4 or MAP4K3 or MAP4K5 or VRK2 or DAPK2 or TRIO or EIF2AK2 or RIOK2 or WNK1 or HIPK2 or SLK or ROCK1 or MAST4 or MAP4K4 or RPS6KA2 or MYO3B or RPS6KA6 or SPEG or MARK2 or STK10 or NUAK1 or MARK3 or PAK3 or ARAF or MKNK1 or STK17B or ULK2 or MAST2 or EIF2AK1 or AURKA or MAPKAPK5 or IRAK3 or ENSG00000093134 or MYO3A or SRPK1 or CDC7 or MAST3 or MKNK2 or VRK1 or RPS6KA5 or SGK2 or PAK5 or RIOK3 or PIM2 or STK24 or SGK3 or RIPK2 or MAP4K1 or DMPK or VRK3 or AURKC or AKT2 or MAST1 or LIMK1 or RPS6KB1 or PRKAR1A or HIPK3 or STK38 or PRP4K or CSNK1A1 or PRKAR2A or NEK11 or MAPKAPK3 or NEK4 or STK16 or PASK or AAK1 or MARK1 or AKT3 or NEK2 or RPS6KA1 or SGK1 or NEK6 or NEK9 or MASTL or CIT or RIOK1 or GTF2F1 or STK35 or WNK4 or PKMYT1 or EIF2AK4 or RIPK3 or PRKCSH or STK33 or PAK4 or LATS1 or DSTYK or DCLK1 or CSNK1G2 or IRAK2 or ROCK2 or ERN2 or STK26 or TAOK3 or SRPK2 or NEK3 or RPS6KC1 or PRPF4 or PIM1 or RIPK1 or NEK1 or ENSG00000137843 or BMP2K or TSSK4 or ULK3 or PDPK1 or MINK1 or CSNK1D or HUNK or AKT1 or MAP3K21 or CDC42BPA or MYLK4 or TLK2 or CASK or TAF1 or PSKH2 or PAK1 or ATM or CHEK1 or TAOK2 or LATS2 or CSNK1G3 or NEK7 or UHMK1 or STK32B or LRRK1 or TNIK or TTN or BUB1B or SMG1 or PINK1 or PSKH1 or KALRN or BRSK1 or TAOK1 or SIK3 or NEK8 or RPS6KA4 or TSSK3 or MAPKAPK2 or HIPK1 or STK36 or NUAK2 or SNRK or STK17A or WNK2 or MELK or STK32C or ILK or WEE1 or DAPK3 or ULK4 or MAP4K2 or MLKL or CSNK1G1 or STK32A or BUB1 or SIK2 or DCLK2 or CDC42BPG or EIF2AK3 or TP53RK or MOS or OXSR1 or BRSK2 or ATR or RPS6KB2 or ULK1 or RPS6KA3 or TSSK6 or ERN1 or GAK or AURKB or CSNK1A1L or PAK2 or LMTK1 or LIMK2 or RIPK4 or CHEK2 or IRAK1 or SRPK3 or BCR or PRKAR1B or SBK1 or LRRK2 or STK31 or PIK3R4 or WNK3 or DAPK1 or NEK5 or IRAK4 or PIM3 or TLK1 or STK39 or CDC42BPB or WHR1 or TSSK2 or ENSG00000206342 or STK38L or TSSK1B or CSNK1E or WEE2 or ENSG00000226033 or ENSG00000226257 or ENSG00000234947 or ENSG00000236250 or PRKDC or ENSG00000263042 or ENSG00000275199 or ENSG00000281877 or ENSG00000282928 or ENSG00000284096 or ENSG00000285140 or ENSG00000285379.
- ATP + 2 D-alanine -> ADP + H+ + Pi + D-alanyl-D-alanine in the cytosol. HMR_9798 (EC 6.3.2.4), no gene assigned.
- GSH + insulin-(SS) -> GSSG + Insulin-(SH)2 in the cytosol. HMR_9806 (EC 5.3.4.1), encoded by PDIA5 or PDIA6 or PDIA4 or TMX3 or PDIA3 or PDIA2 or P4HB.
- 2 [phosphorylase B] + 4 ATP -> [phosphorylase A] + 4 ADP in the cytosol. HMR_9488 (EC 2.7.11.19), encoded by (PHKA1 and PHKB and PHKG1) or PHKA2 or CALM2 or PHKG2 or CALM3 or CALM1.
- [phosphorylase A] + 4 H2O -> 2 [phosphorylase B] + 4 Pi in the cytosol. HMR_9489 (EC 3.1.3.17), no gene assigned.
- m00190c + ATP -> [myosin light chain]-phosphate + ADP in the cytosol. HMR_9493 (EC 2.7.11.18), encoded by MYLK or MYLK2 or OBSL1 or MYLK3 or MYLK4.
- [myosin light chain]-phosphate + H2O -> m00190c + Pi in the cytosol. HMR_9494 (EC 3.1.3.53), no gene assigned.
- [pyruvate dehydrogenase (acetyl transferring)]-phosphate + H2O -> [pyruvate dehydrogenase (acetyl transferring)] + Pi in the cytosol. HMR_9516 (EC 3.1.3.43), encoded by PDP1 or PDP2.
- [pyruvate dehydrogenase (acetyl transferring)] + ATP -> [pyruvate dehydrogenase (acetyl transferring)]-phosphate + ADP + H+ in the cytosol. HMR_9517 (EC 2.7.11.2), encoded by PDK4 or PDK2 or PDK3 or PDK1.
- H2O + oxidized dithiothreitol + vitamin K -> dithiothreitol + vitamin K epoxide in the cytosol. HMR_9539 (EC 1.1.4.1), encoded by VKORC1.
- dithiothreitol + selenocysteine -> alanine + H+ + oxidized dithiothreitol + selenide in the cytosol. HMR_9540 (EC 4.4.1.16), encoded by SCLY.